KBase model GCF_000220625.1: Lipopolysaccharide Biosynthesis / Recycling
Organism: Capnocytophaga canimorsus Cc5
10 reactions.
The model file names no subsystems; reactions are grouped by the subsystem or pathway that their identifiers have in BiGG, VMH, KEGG or MetaCyc, so a group may be only a fragment of its pathway.

reaction | equation | compartment | EC | gene rule | PMID
LPS heptose kinase I (LPS core synthesis) | ATP + heptosyl-heptosyl-kdo2-lipidA => ADP + 4 H+ + phospho-heptosyl-heptosyl-kdo2-lipidA | cytosol | - | - | -
heptosyltransferase III (LPS core synthesis) | ADP-L-glycero-D-manno-heptose + phospho-heptosyl-heptosyl-kdo2-lipidA => ADP + heptosyl-phospho-heptosyl-heptosyl-kdo2-lipidA | cytosol | - | - | -
LPS heptose kinase II (LPS core synthesis) | ATP + heptosyl-phospho-heptosyl-heptosyl-kdo2-lipidA => ADP + H+ + phospho-heptosyl-phospho-heptosyl-heptosyl-kdo2-lipidA | cytosol | - | - | -
3-deoxy-D-manno-octulosonic acid transferase III (LPS core biosynthesis) | CMP-KDO + phospho-heptosyl-phospho-heptosyl-heptosyl-kdo2-lipidA => CMP + H+ + kdo-phospho-heptosyl-phospho-heptosyl-heptosyl-kdo2-lipidA | cytosol | - | - | -
rhamnosyltransferase I (LPS core biosynthesis) | 4 H+ + dTDP-rhamnose + kdo-phospho-heptosyl-phospho-heptosyl-heptosyl-kdo2-lipidA => dTDP + inner core oligosaccharide lipid A | cytosol | - | - | -
glucosyltransferase I (LPS core synthesis) | UDP-glucose + inner core oligosaccharide lipid A => UDP + 4 H+ + glucosyl-inner core oligosaccharide lipid A | cytosol | - | - | -
galactosyltransferase I (LPS core synthesis) | UDP-glucose + glucosyl-inner core oligosaccharide lipid A => UDP + galactosyl-glucosyl-inner core oligosaccharide lipid A | cytosol | - | - | -
glucosyltransferase II (LPS core synthesis) | UDP-glucose + galactosyl-glucosyl-inner core oligosaccharide lipid A => UDP + glucosyl-galactosyl-glucosyl-inner core oligosaccharide lipid A | cytosol | - | - | -
glucosyltransferase III (LPS core synthesis) | UDP-glucose + glucosyl-galactosyl-glucosyl-inner core oligosaccharide lipid A => UDP + glucosyl-glucosyl-galactosyl-glucosyl-inner core oligosaccharide lipid A | cytosol | - | - | -
heptosyltransferase IV (LPS core synthesis) | ADP-L-glycero-D-manno-heptose + glucosyl-glucosyl-galactosyl-glucosyl-inner core oligosaccharide lipid A => ADP + core oligosaccharide lipid A | cytosol | - | - | -